Urea cycle and metabolism of amino groups in an organism or community that the file does not name
Subsystem of iRC1080-Chapman3 (JamesOrr270/computational_approaches_to_biology), a genome-scale metabolic model of an organism or community that the file does not name. It holds 10 reactions and 7 genes.

- ATP + L-Glutamate → ADP + L-Glutamate 5-phosphate in the cytosol. glutamate 5-kinase (EC 2.7.2.11), encoded by CRv4_Au5.s17.g7160.t1.
- Carbamoyl phosphate + L-Ornithine ⇌ L-Citrulline + Phosphate in the cytosol. ornithine carbamoyltransferase (EC 2.1.3.3), encoded by CRv4_Au5.s12.g2872.t1.
- L-Aspartate + ATP + L-Citrulline → AMP + N(omega)-(L-Arginino)succinate + 2 H+ + Diphosphate in the cytosol. argininosuccinate synthase (EC 6.3.4.5), encoded by CRv4_Au5.s9.g15792.t1.
- N(omega)-(L-Arginino)succinate ⇌ L-Arginine + Fumarate in the cytosol. argininosuccinate lyase (EC 4.3.2.1), encoded by CRv4_Au5.s1.g1397.t1.
- Carbamoyl phosphate + L-Ornithine ⇌ L-Citrulline + Phosphate in the chloroplast. ornithine carbamoyltransferase, chloroplast (EC 2.1.3.3), encoded by CRv4_Au5.s12.g2872.t1.
- Carbamoyl phosphate + L-Ornithine ⇌ L-Citrulline + Phosphate in the mitochondria. ornithine carbamoyltransferase, mitochondrial (EC 2.1.3.3), encoded by CRv4_Au5.s12.g2872.t1.
- S-Adenosyl-L-methionine + H+ → S-Adenosylmethioninamine + CO2 in the cytosol. S-adenosyl-L-methionine carboxy-lyase, encoded by CRv4_Au5.s3.g11259.t1.
- S-Adenosylmethioninamine + Putrescine → 5-Methylthioadenosine + H+ + Spermidine in the cytosol. S-adenosylmethioninamine:putrescine 3-aminopropyltransferase, encoded by CRv4_Au5.s12.g4232.t1.
- 5-Methylthioadenosine + H2O → 5-Methylthio-D-ribose + Adenine in the cytosol. methylthioadenosine nucleosidase - adenosylhomocysteine nucleosidase (EC 3.2.2.16, 3.2.2.9), encoded by CRv4_Au5.s3.g10405.t1.
- S-Adenosylmethioninamine + Putrescine → 5-Methylthioadenosine + H+ + Spermidine in the mitochondria. S-adenosylmethioninamine:putrescine 3-aminopropyltransferase, mitochondria (EC 2.5.1.16), encoded by CRv4_Au5.s12.g4232.t1.